A KEGG organism pathway
Organism: Photobacterium profundum (Prokaryotes > Bacteria > other Gammaproteobacteria > Photobacterium) (part 3 of 9)
Derived from the reference map by orthology, which does not show that the pathway is active here.

[Reaction sequence 19]
1) L-Glutamyl-tRNA(Glu) <=> (S)-4-Amino-5-oxopentanoate. Reaction R04109 (PBPRA2846), as in step 2 of reaction sequence 7.
2) (S)-4-Amino-5-oxopentanoate <=> 5-Aminolevulinate. Reaction R02272 (HEML), as in step 3 of reaction sequence 7.
3) 5-Aminolevulinate <=> Porphobilinogen. Reaction R00036 (HEMB), as in step 4 of reaction sequence 7.
4) Porphobilinogen <=> Hydroxymethylbilane. Reaction R00084 (HEMC, S3879), as in step 5 of reaction sequence 7.
5) Hydroxymethylbilane <=> Uroporphyrinogen III. Reaction R03165 (T3360), as in step 6 of reaction sequence 7.
6) Uroporphyrinogen III <=> Precorrin 2. 2 S-Adenosyl-L-methionine + Uroporphyrinogen III <=> 2 S-Adenosyl-L-homocysteine + Precorrin 2 (R03194, EC 2.1.1.107). Catalysed by uroporphyrin-III C-methyltransferase / precorrin-2 dehydrogenase / sirohydrochlorin ferrochelatase: STY4319 (PBPRA3312); uroporphyrin-III C-methyltransferase: T4028 (PBPRA1425), PP3999 (PBPRA2524); uroporphyrin-III C-methyltransferase: Z5317 (PBPRA3530).
7) Precorrin 2 <=> Sirohydrochlorin. Precorrin 2 + NAD+ <=> Sirohydrochlorin + NADH + H+ (R03947, EC 1.3.1.76). Catalysed by uroporphyrin-III C-methyltransferase / precorrin-2 dehydrogenase / sirohydrochlorin ferrochelatase: STY4319; precorrin-2 dehydrogenase: COBA2 (PBPRB0870).
8) Sirohydrochlorin <=> Siroheme. Siroheme + 2 H+ <=> Fe2+ + Sirohydrochlorin (R02864, EC 4.99.1.4). Catalysed by uroporphyrin-III C-methyltransferase / precorrin-2 dehydrogenase / sirohydrochlorin ferrochelatase: STY4319.

[Reaction sequence 20]
1) Chorismate <=> 4-Hydroxybenzoate. Reaction R01302 (UBIC), as in step 1 of reaction sequence 15.
2) 4-Hydroxybenzoate + all-trans-Polyprenyl diphosphate <=> 4-Hydroxy-3-polyprenylbenzoate. Reaction R05000 (PLU4377), as in step 2 of reaction sequence 15.
3) 4-Hydroxy-3-polyprenylbenzoate <=> 2-Polyprenylphenol. Reaction R04985 (VV3179, CV3337), as in step 3 of reaction sequence 15.
4) 2-Polyprenylphenol <=> 2-Polyprenyl-6-hydroxyphenol. 2-Polyprenylphenol + Prephenate + Acceptor <=> 2-Polyprenyl-6-hydroxyphenol + Phenylpyruvate + CO2 + Reduced acceptor (R13439, EC 1.97.1.15). Catalysed by 2-(all-trans-polyprenyl)phenol 6-hydroxylase (prephenate) UbiU: STM3274 (PBPRA0619); 2-(all-trans-polyprenyl)phenol 6-hydroxylase (prephenate) UbiV: ECS4040 (PBPRA0618).
5) 2-Polyprenyl-6-hydroxyphenol <=> 2-Polyprenyl-6-methoxyphenol. Reaction R08769 (PBPRA2457), as in step 5 of reaction sequence 15.
6) 2-Polyprenyl-6-methoxyphenol <=> 2-Methoxy-6-all-trans-polyprenyl-1,4-benzoquinol. 2-Polyprenyl-6-methoxyphenol + Prephenate + Acceptor <=> 2-Methoxy-6-all-trans-polyprenyl-1,4-benzoquinol + Phenylpyruvate + CO2 + Reduced acceptor (R13440, EC 1.97.1.15). Catalysed by 2-(all-trans-polyprenyl)phenol 6-hydroxylase (prephenate) UbiU: STM3274; 2-(all-trans-polyprenyl)phenol 6-hydroxylase (prephenate) UbiV: ECS4040.
7) 2-Methoxy-6-all-trans-polyprenyl-1,4-benzoquinol <=> 5-Methoxy-2-methyl-3-(all-trans-polyprenyl)benzene-1,4-diol. Reaction R09737 (UBIE), as in step 7 of reaction sequence 15.
8) 5-Methoxy-2-methyl-3-(all-trans-polyprenyl)benzene-1,4-diol <=> 3-Demethylubiquinol. 5-Methoxy-2-methyl-3-(all-trans-polyprenyl)benzene-1,4-diol + Prephenate + Acceptor <=> 3-Demethylubiquinol + Phenylpyruvate + CO2 + Reduced acceptor (R13441, EC 1.97.1.15). Catalysed by 2-(all-trans-polyprenyl)phenol 6-hydroxylase (prephenate) UbiU: STM3274; 2-(all-trans-polyprenyl)phenol 6-hydroxylase (prephenate) UbiV: ECS4040.
9) 3-Demethylubiquinol <=> Ubiquinol. Reaction R12657 (PBPRA2457), as in step 9 of reaction sequence 15.

[Reaction sequence 21]
1) Phosphoenolpyruvate + D-Erythrose 4-phosphate <=> 2-Dehydro-3-deoxy-D-arabino-heptonate 7-phosphate. Phosphoenolpyruvate + D-Erythrose 4-phosphate + H2O <=> 2-Dehydro-3-deoxy-D-arabino-heptonate 7-phosphate + Orthophosphate (R01826, EC 2.5.1.54). Catalysed by 3-deoxy-7-phosphoheptulonate synthase: VC1507 (PBPRA2023), AROF (PBPRA3026), T2118 (PBPRB1262), CV0173 (PBPRB1813); 3-deoxy-7-phosphoheptulonate synthase: TLL0358 (PBPRA2485).
2) 2-Dehydro-3-deoxy-D-arabino-heptonate 7-phosphate <=> 3-Dehydroquinate. 2-Dehydro-3-deoxy-D-arabino-heptonate 7-phosphate <=> 3-Dehydroquinate + Orthophosphate (R03083, EC 4.2.3.4). Catalysed by 3-dehydroquinate synthase: PBPRA0281.
3) 3-Dehydroquinate <=> 3-Dehydroshikimate. 3-Dehydroquinate <=> 3-Dehydroshikimate + H2O (R03084, EC 4.2.1.10). Catalysed by 3-dehydroquinate dehydratase II: PLU4073 (PBPRA3404).
4) 3-Dehydroshikimate <=> Shikimate. Shikimate + NADP+ <=> 3-Dehydroshikimate + NADPH + H+ (R02413, EC 1.1.1.25). Catalysed by shikimate dehydrogenase: SO0040 (PBPRA3571).
5) Shikimate <=> Shikimate 3-phosphate. ATP + Shikimate <=> ADP + Shikimate 3-phosphate (R02412, EC 2.7.1.71). Catalysed by shikimate kinase: PBPRA0280.
6) Shikimate 3-phosphate <=> 5-O-(1-Carboxyvinyl)-3-phosphoshikimate. Phosphoenolpyruvate + Shikimate 3-phosphate <=> Orthophosphate + 5-O-(1-Carboxyvinyl)-3-phosphoshikimate (R03460, EC 2.5.1.19). Catalysed by 3-phosphoshikimate 1-carboxyvinyltransferase: S0967 (PBPRA2452).
7) 5-O-(1-Carboxyvinyl)-3-phosphoshikimate <=> Chorismate. 5-O-(1-Carboxyvinyl)-3-phosphoshikimate <=> Chorismate + Orthophosphate (R01714, EC 4.2.3.5). Catalysed by chorismate synthase: S2540 (PBPRA2714).

[Reaction sequence 22]
1) D-Erythrose 4-phosphate <=> 4-Phospho-D-erythronate. D-Erythrose 4-phosphate + NAD+ + H2O <=> 4-Phospho-D-erythronate + NADH + H+ (R01825, EC 1.2.1.72). Catalysed by D-erythrose 4-phosphate dehydrogenase: STY3228 (PBPRA3132).
2) 4-Phospho-D-erythronate <=> 2-Oxo-3-hydroxy-4-phosphobutanoate. 4-Phospho-D-erythronate + NAD+ <=> 2-Oxo-3-hydroxy-4-phosphobutanoate + NADH + H+ (R04210, EC 1.1.1.290). Catalysed by erythronate-4-phosphate dehydrogenase: PLU3175 (PBPRA2656).
3) 2-Oxo-3-hydroxy-4-phosphobutanoate <=> O-Phospho-4-hydroxy-L-threonine. O-Phospho-4-hydroxy-L-threonine + 2-Oxoglutarate <=> 2-Oxo-3-hydroxy-4-phosphobutanoate + L-Glutamate (R05085, EC 2.6.1.52). Catalysed by phosphoserine aminotransferase: PBPRA2455.
4) O-Phospho-4-hydroxy-L-threonine <=> 2-Amino-3-oxo-4-phosphonooxybutyrate. O-Phospho-4-hydroxy-L-threonine + NAD+ <=> 2-Amino-3-oxo-4-phosphonooxybutyrate + NADH + H+ (R05681, EC 1.1.1.262). Catalysed by 4-hydroxythreonine-4-phosphate dehydrogenase: VV0479 (PBPRA0403).
5) 2-Amino-3-oxo-4-phosphonooxybutyrate <=> 3-Amino-2-oxopropyl phosphate. 2-Amino-3-oxo-4-phosphonooxybutyrate <=> 3-Amino-2-oxopropyl phosphate + CO2 (R07406, EC 1.1.1.262). Catalysed by 4-hydroxythreonine-4-phosphate dehydrogenase: VV0479.
6) 3-Amino-2-oxopropyl phosphate <=> Pyridoxine phosphate. 3-Amino-2-oxopropyl phosphate + 1-Deoxy-D-xylulose 5-phosphate <=> Pyridoxine phosphate + Orthophosphate + 2 H2O (R05838, EC 2.6.99.2). Catalysed by pyridoxine 5-phosphate synthase: S2799 (PBPRA3086).
7) Pyridoxine phosphate <=> Pyridoxal phosphate. Pyridoxine phosphate + Oxygen <=> Hydrogen peroxide + Pyridoxal phosphate (R00278, EC 1.4.3.5). Catalysed by pyridoxamine 5'-phosphate oxidase: PDXH (PBPRB2015).

[Reaction sequence 23]
1) D-Fructose 6-phosphate <=> D-Glucosamine 6-phosphate. L-Glutamine + D-Fructose 6-phosphate <=> L-Glutamate + D-Glucosamine 6-phosphate (R00768, EC 2.6.1.16). Catalysed by glutamine---fructose-6-phosphate transaminase (isomerizing): S3959 (PBPRA3599).
2) D-Glucosamine 6-phosphate <=> alpha-D-Glucosamine 1-phosphate. alpha-D-Glucosamine 1-phosphate <=> D-Glucosamine 6-phosphate (R02060, EC 5.4.2.10). Catalysed by phosphoglucosamine mutase: ECS4055 (PBPRA0606).
3) alpha-D-Glucosamine 1-phosphate <=> N-Acetyl-alpha-D-glucosamine 1-phosphate. Acetyl-CoA + alpha-D-Glucosamine 1-phosphate <=> CoA + N-Acetyl-alpha-D-glucosamine 1-phosphate (R05332, EC 2.3.1.157). Catalysed by bifunctional UDP-N-acetylglucosamine pyrophosphorylase / glucosamine-1-phosphate N-acetyltransferase: T3657 (PBPRA3601).
4) N-Acetyl-alpha-D-glucosamine 1-phosphate <=> UDP-N-acetyl-alpha-D-glucosamine. UTP + N-Acetyl-alpha-D-glucosamine 1-phosphate <=> Diphosphate + UDP-N-acetyl-alpha-D-glucosamine (R00416, EC 2.7.7.23). Catalysed by bifunctional UDP-N-acetylglucosamine pyrophosphorylase / glucosamine-1-phosphate N-acetyltransferase: T3657.
5) UDP-N-acetyl-alpha-D-glucosamine <=> UDP-N-acetyl-3-(1-carboxyvinyl)-D-glucosamine. Phosphoenolpyruvate + UDP-N-acetyl-alpha-D-glucosamine <=> UDP-N-acetyl-3-(1-carboxyvinyl)-D-glucosamine + Orthophosphate (R00660, EC 2.5.1.7). Catalysed by UDP-N-acetylglucosamine 1-carboxyvinyltransferase: VV0461 (PBPRA3242).
6) UDP-N-acetyl-3-(1-carboxyvinyl)-D-glucosamine <=> UDP-N-acetylmuramate. UDP-N-acetylmuramate + NAD+ <=> UDP-N-acetyl-3-(1-carboxyvinyl)-D-glucosamine + NADH + H+ (R03191, EC 1.3.1.98). Catalysed by UDP-N-acetylmuramate dehydrogenase: S3690 (PBPRA3446). Alternatively: UDP-N-acetylmuramate + NADP+ <=> UDP-N-acetyl-3-(1-carboxyvinyl)-D-glucosamine + NADPH + H+ (R03192, EC 1.3.1.98). Catalysed by UDP-N-acetylmuramate dehydrogenase: S3690.

[Reaction sequence 24 (genes listed for only part of it)]
1) Oxaloacetate + Propanoyl-CoA <=> 2-Methylcitrate. 2-Methylcitrate + CoA <=> Propanoyl-CoA + Oxaloacetate + H2O (R00931, EC 2.3.3.5). Catalysed by 2-methylcitrate synthase: CBU0772.
2) 2-Methylcitrate <=> 2-Methyl-trans-aconitate. Reaction R11263. No gene is listed for this step.
3) 2-Methyl-trans-aconitate <=> (Z)-But-2-ene-1,2,3-tricarboxylate. Reaction R11264. No gene is listed for this step.
  Alternative to steps 2-3: 2-Methylcitrate <=> (Z)-But-2-ene-1,2,3-tricarboxylate. 2-Methylcitrate <=> (Z)-But-2-ene-1,2,3-tricarboxylate + H2O (R04424, EC 4.2.1.79). Catalysed by 2-methylcitrate dehydratase: BA2349 (PBPRB0237).
4) (Z)-But-2-ene-1,2,3-tricarboxylate <=> (2S,3R)-3-Hydroxybutane-1,2,3-tricarboxylate. (2S,3R)-3-Hydroxybutane-1,2,3-tricarboxylate <=> (Z)-But-2-ene-1,2,3-tricarboxylate + H2O (R04425, EC 4.2.1.99). Catalysed by aconitate hydratase 2 / 2-methylisocitrate dehydratase: S0117.
5) (2S,3R)-3-Hydroxybutane-1,2,3-tricarboxylate <=> Succinate. (2S,3R)-3-Hydroxybutane-1,2,3-tricarboxylate <=> Pyruvate + Succinate (R00409, EC 4.1.3.30). Catalysed by isocitrate/methylisocitrate lyase: T4112 (PBPRA0738); methylisocitrate lyase: RS03568 (PBPRB0235).
6) Succinate <=> Fumarate. Reaction R02164 (YPO1111, STY0778, Y3071, YPO1110, S4577, T4394, FRDC, VV3100), as in step 8 of reaction sequence 5.
7) Fumarate <=> (S)-Malate. Reaction R01082 (RS03529, XAC1542), as in step 9 of reaction sequence 5.
8) (S)-Malate <=> Oxaloacetate. Reaction R00342 (MDH), as in step 10 of reaction sequence 5.

[Reaction sequence 25]
1) Chorismate <=> Anthranilate. Chorismate + Ammonia <=> Anthranilate + Pyruvate + H2O (R00985, EC 4.1.3.27). Catalysed by anthranilate synthase component I: T1635 (PBPRA2486); anthranilate synthase component II: S1352 (PBPRA2487). Alternatively: Chorismate + L-Glutamine <=> Anthranilate + Pyruvate + L-Glutamate (R00986, EC 4.1.3.27). Catalysed by anthranilate synthase component I: T1635; anthranilate synthase component II: S1352.
2) Anthranilate <=> N-(5-Phospho-D-ribosyl)anthranilate. N-(5-Phospho-D-ribosyl)anthranilate + Diphosphate <=> Anthranilate + 5-Phospho-alpha-D-ribose 1-diphosphate (R01073, EC 2.4.2.18). Catalysed by anthranilate phosphoribosyltransferase: Z2548 (PBPRA2488).
3) N-(5-Phospho-D-ribosyl)anthranilate <=> 1-(2-Carboxyphenylamino)-1-deoxy-D-ribulose 5-phosphate (R03509, EC 5.3.1.24). Catalysed by indole-3-glycerol phosphate synthase / phosphoribosylanthranilate isomerase: SF1265 (PBPRA2489).
4) 1-(2-Carboxyphenylamino)-1-deoxy-D-ribulose 5-phosphate <=> Indoleglycerol phosphate. 1-(2-Carboxyphenylamino)-1-deoxy-D-ribulose 5-phosphate <=> Indoleglycerol phosphate + CO2 + H2O (R03508, EC 4.1.1.48). Catalysed by indole-3-glycerol phosphate synthase / phosphoribosylanthranilate isomerase: SF1265.
5) Indoleglycerol phosphate <=> L-Tryptophan. L-Serine + Indoleglycerol phosphate <=> L-Tryptophan + D-Glyceraldehyde 3-phosphate + H2O (R02722, EC 4.2.1.20). Catalysed by tryptophan synthase alpha chain: PLU2467 (PBPRA2491); tryptophan synthase beta chain: PBPRA2490.

[Reaction sequence 26]
1) L-Glutamine <=> Carbamoyl phosphate. 2 ATP + L-Glutamine + HCO3- + H2O <=> 2 ADP + Orthophosphate + L-Glutamate + Carbamoyl phosphate (R00575, EC 6.3.5.5). Catalysed by carbamoyl-phosphate synthase large subunit: CARB (PBPRA0597); carbamoyl-phosphate synthase small subunit: SF0029 (PBPRA0596).
2) Carbamoyl phosphate <=> N-Carbamoyl-L-aspartate. Carbamoyl phosphate + L-Aspartate <=> Orthophosphate + N-Carbamoyl-L-aspartate (R01397, EC 2.1.3.2). Catalysed by aspartate carbamoyltransferase catalytic subunit: PYRB (PBPRA0474); aspartate carbamoyltransferase regulatory subunit: PYRI (PBPRA0473).
3) N-Carbamoyl-L-aspartate <=> (S)-Dihydroorotate. (S)-Dihydroorotate + H2O <=> N-Carbamoyl-L-aspartate (R01993, EC 3.5.2.3). Catalysed by dihydroorotase: CV4330 (PBPRA2405).
4) (S)-Dihydroorotate <=> Orotate. (S)-Dihydroorotate + Quinone <=> Orotate + Hydroquinone (R01868, EC 1.3.5.2). Catalysed by dihydroorotate dehydrogenase: S1011 (PBPRA1767).
5) Orotate + 5-Phospho-alpha-D-ribose 1-diphosphate <=> Orotidine 5'-phosphate. Orotidine 5'-phosphate + Diphosphate <=> Orotate + 5-Phospho-alpha-D-ribose 1-diphosphate (R01870, EC 2.4.2.10). Catalysed by orotate phosphoribosyltransferase: S4087 (PBPRA0199).
6) Orotidine 5'-phosphate <=> UMP. Orotidine 5'-phosphate <=> UMP + CO2 (R00965, EC 4.1.1.23). Catalysed by orotidine-5'-phosphate decarboxylase: PBPRA2446.

[Reaction sequence 27]
1) Acetyl-CoA + Oxaloacetate <=> Citrate. Reaction R00351 (STY0773, CBU0772), as in step 1 of reaction sequence 5.
2) Citrate <=> cis-Aconitate. Reaction R01325 (S0117), as in step 2 of reaction sequence 5.
3) cis-Aconitate <=> Isocitrate. Reaction R01900 (S0117), as in step 2 of reaction sequence 5.
4) Isocitrate <=> Glyoxylate. Isocitrate <=> Succinate + Glyoxylate (R00479, EC 4.1.3.1). Catalysed by isocitrate/methylisocitrate lyase: T4112.
5) Acetyl-CoA + Glyoxylate <=> (S)-Malate. (S)-Malate + CoA <=> Acetyl-CoA + H2O + Glyoxylate (R00472, EC 2.3.3.9). Catalysed by malate synthase: C4971 (PBPRA0737), ACEB (PBPRA2276).
6) (S)-Malate <=> Oxaloacetate. Reaction R00342 (MDH), as in step 10 of reaction sequence 5.

[Reaction sequence 28 (genes listed for only part of it)]
1) AMP <=> IMP. Reaction R00181. No gene is listed for this step.
2) IMP <=> Inosine. IMP + H2O <=> Inosine + Orthophosphate (R01126, EC 3.1.3.5). Catalysed by 5'-nucleotidase: SO3317 (PBPRB0897), PBPRB1892; 5'/3'-nucleotidase: PBPRA3074; 5'-nucleotidase / UDP-sugar diphosphatase: ECS0533 (PBPRA2836).
3) From the substrate of step 1: AMP <=> Adenosine. AMP + H2O <=> Adenosine + Orthophosphate (R00183, EC 3.1.3.5). Catalysed by 5'-nucleotidase: SO3317, PBPRB1892; 5'/3'-nucleotidase: PBPRA3074; 5'-nucleotidase / UDP-sugar diphosphatase: ECS0533.
4) Adenosine <=> Inosine. Adenosine + H2O <=> Inosine + Ammonia (R01560, EC 3.5.4.4). Catalysed by adenosine deaminase: PBPRA3496; purine-nucleoside/S-methyl-5'-thioadenosine phosphorylase / adenosine deaminase: C3115 (PBPRA3020).
5) Inosine <=> Hypoxanthine. Inosine + Orthophosphate <=> Hypoxanthine + alpha-D-Ribose 1-phosphate (R01863, EC 2.4.2.1). Catalysed by purine-nucleoside phosphorylase: C5468 (PBPRA0633), DEOD (PBPRB0062); purine-nucleoside/S-methyl-5'-thioadenosine phosphorylase / adenosine deaminase: C3115; purine/pyrimidine-nucleoside phosphorylase: Y0973 (PBPRA3416).
6) Hypoxanthine <=> Xanthine. Hypoxanthine + NAD+ + H2O <=> Xanthine + NADH + H+ (R01768, EC 1.17.1.4). Catalysed by xanthine dehydrogenase FAD-binding subunit: PBPRA1939; xanthine dehydrogenase small subunit: SMB21011 (PBPRA2243); xanthine dehydrogenase large subunit: AGR_C_42 (PBPRA2244).
7) Xanthine <=> Urate. Xanthine + NAD+ + H2O <=> Urate + NADH + H+ (R02103, EC 1.17.1.4). Catalysed by xanthine dehydrogenase FAD-binding subunit: PBPRA1939; xanthine dehydrogenase small subunit: SMB21011; xanthine dehydrogenase large subunit: AGR_C_42.

[Reaction sequence 29]
1) IMP <=> Xanthosine 5'-phosphate. IMP + NAD+ + H2O <=> Xanthosine 5'-phosphate + NADH + H+ (R01130, EC 1.1.1.205). Catalysed by IMP dehydrogenase: T0346 (PBPRA0780).
2) Xanthosine 5'-phosphate <=> GMP. ATP + Xanthosine 5'-phosphate + Ammonia <=> AMP + Diphosphate + GMP (R01230, EC 6.3.5.2). Catalysed by GMP synthase (glutamine-hydrolysing): PBPRA0781. Alternatively: ATP + Xanthosine 5'-phosphate + L-Glutamine + H2O <=> AMP + Diphosphate + GMP + L-Glutamate (R01231, EC 6.3.5.2). Catalysed by GMP synthase (glutamine-hydrolysing): PBPRA0781.
3) GMP <=> GDP. ATP + GMP <=> ADP + GDP (R00332, EC 2.7.4.8). Catalysed by guanylate kinase: GMK (PBPRA0191).
4) GDP <=> GTP. ATP + GDP <=> ADP + GTP (R00330, EC 2.7.4.6). Catalysed by nucleoside-diphosphate kinase: PLU1372.

[Reaction sequence 30]
1) UMP <=> UDP. ATP + UMP <=> ADP + UDP (R00158, EC 2.7.4.22). Catalysed by uridylate kinase: SO1631 (PBPRA2966).
2) UDP <=> UTP. ATP + UDP <=> ADP + UTP (R00156, EC 2.7.4.6). Catalysed by nucleoside-diphosphate kinase: PLU1372.
3) UTP <=> CTP. ATP + UTP + Ammonia <=> ADP + Orthophosphate + CTP (R00571, EC 6.3.4.2). Catalysed by CTP synthase: SO3441 (PBPRA3080). Alternatively: ATP + UTP + L-Glutamine + H2O <=> ADP + Orthophosphate + CTP + L-Glutamate (R00573, EC 6.3.4.2). Catalysed by CTP synthase: SO3441.
4) CTP <=> CDP. ATP + CDP <=> ADP + CTP (R00570, EC 2.7.4.6). Catalysed by nucleoside-diphosphate kinase: PLU1372.

[Reaction sequence 31]
1) D-Glucuronate <=> D-Fructuronate (R01482, EC 5.3.1.12). Catalysed by glucuronate isomerase: UXAC (PBPRB1515).
2) D-Fructuronate <=> D-Mannonate. D-Mannonate + NAD+ <=> D-Fructuronate + NADH + H+ (R02454, EC 1.1.1.57). Catalysed by fructuronate reductase: Y2903 (PBPRB1880).
3) D-Mannonate <=> 2-Dehydro-3-deoxy-D-gluconate. D-Mannonate <=> 2-Dehydro-3-deoxy-D-gluconate + H2O (R05606, EC 4.2.1.8). Catalysed by mannonate dehydratase: UXUA (PBPRB1874).
4) 2-Dehydro-3-deoxy-D-gluconate <=> 2-Dehydro-3-deoxy-6-phospho-D-gluconate. ATP + 2-Dehydro-3-deoxy-D-gluconate <=> ADP + 2-Dehydro-3-deoxy-6-phospho-D-gluconate (R01541, EC 2.7.1.45). Catalysed by 2-dehydro-3-deoxygluconokinase: ECS4406 (PBPRA1275), KDGK (PBPRB0158), C4337 (PBPRB1733), YPO3990 (PBPRB1882).
5) 2-Dehydro-3-deoxy-6-phospho-D-gluconate <=> Pyruvate + D-Glyceraldehyde 3-phosphate. 2-Dehydro-3-deoxy-6-phospho-D-gluconate <=> D-Glyceraldehyde 3-phosphate + Pyruvate (R05605, EC 4.1.2.14). Catalysed by 2-dehydro-3-deoxyphosphogluconate aldolase / (4S)-4-hydroxy-2-oxoglutarate aldolase: PLU0178 (PBPRA1276), EDA (PBPRB0159), VV21072 (PBPRB1732), PLU0178 (PBPRB1883).

[Reaction sequence 32]
1) Sedoheptulose 7-phosphate <=> D-glycero-beta-D-manno-Heptose 7-phosphate (R05645, EC 5.3.1.28). Catalysed by D-sedoheptulose 7-phosphate isomerase: VV2518 (PBPRA2913).
2) D-glycero-beta-D-manno-Heptose 7-phosphate <=> D-glycero-beta-D-manno-Heptose 1,7-bisphosphate. ATP + D-glycero-beta-D-manno-Heptose 7-phosphate <=> ADP + D-glycero-beta-D-manno-Heptose 1,7-bisphosphate (R05646, EC 2.7.1.167). Catalysed by D-beta-D-heptose 7-phosphate kinase / D-beta-D-heptose 1-phosphate adenosyltransferase: ECS3935 (PBPRA0449).
3) D-glycero-beta-D-manno-Heptose 1,7-bisphosphate <=> D-glycero-beta-D-manno-Heptose 1-phosphate. D-glycero-beta-D-manno-Heptose 1,7-bisphosphate + H2O <=> D-glycero-beta-D-manno-Heptose 1-phosphate + Orthophosphate (R05647, EC 3.1.3.82). Catalysed by D-glycero-D-manno-heptose 1,7-bisphosphate phosphatase: YAED (PBPRA2939).
4) D-glycero-beta-D-manno-Heptose 1-phosphate <=> ADP-D-glycero-beta-D-manno-heptose. ATP + D-glycero-beta-D-manno-Heptose 1-phosphate <=> Diphosphate + ADP-D-glycero-beta-D-manno-heptose (R05644, EC 2.7.7.70). Catalysed by D-beta-D-heptose 7-phosphate kinase / D-beta-D-heptose 1-phosphate adenosyltransferase: ECS3935.
5) ADP-D-glycero-beta-D-manno-heptose <=> ADP-L-glycero-beta-D-manno-heptose (R05176, EC 5.1.3.20). Catalysed by ADP-L-glycero-D-manno-heptose 6-epimerase: S4109 (PBPRA0220).

[Reaction sequence 33]
1) L-Tyrosine <=> 3-(4-Hydroxyphenyl)pyruvate. L-Tyrosine + 2-Oxoglutarate <=> 3-(4-Hydroxyphenyl)pyruvate + L-Glutamate (R00734, EC 2.6.1.1, 2.6.1.57, 2.6.1.9). Catalysed by aspartate aminotransferase: ASPC-1 (PBPRB0692); histidinol-phosphate aminotransferase: PBPRA1090, HISC; aromatic-amino-acid transaminase: YPO1410 (PBPRA2341).
2) 3-(4-Hydroxyphenyl)pyruvate <=> Homogentisate. 3-(4-Hydroxyphenyl)pyruvate + Oxygen <=> Homogentisate + CO2 (R02521, EC 1.13.11.27). Catalysed by 4-hydroxyphenylpyruvate dioxygenase: BPP3767 (PBPRB1180).
3) Homogentisate <=> 4-Maleylacetoacetate. Homogentisate + Oxygen <=> 4-Maleylacetoacetate (R02519, EC 1.13.11.5). Catalysed by homogentisate 1,2-dioxygenase: HMGA (PBPRB1165).
4) 4-Maleylacetoacetate <=> 4-Fumarylacetoacetate (R03181, EC 5.2.1.2). Catalysed by maleylacetoacetate isomerase: ECS3028 (PBPRB1167).
5) 4-Fumarylacetoacetate <=> Acetoacetate + Fumarate. Acetoacetate + Fumarate <=> 4-Fumarylacetoacetate + H2O (R01364, EC 3.7.1.2). Catalysed by fumarylacetoacetate (FAA) hydrolase: XCC0591 (PBPRB1166).

[Reaction sequence 34]
1) L-Aspartate <=> Iminoaspartate. L-Aspartate + Oxygen <=> Iminoaspartate + Hydrogen peroxide (R00481, EC 1.4.3.16). Catalysed by L-aspartate oxidase: NADB (PBPRA3097).
2) Iminoaspartate <=> Quinolinate. Quinolinate + 2 H2O + Orthophosphate <=> Iminoaspartate + Glycerone phosphate (R04292, EC 2.5.1.72). Catalysed by quinolinate synthase: PBPRA2547.
3) Quinolinate <=> Nicotinate D-ribonucleotide. Nicotinate D-ribonucleotide + Diphosphate + CO2 <=> Quinolinate + 5-Phospho-alpha-D-ribose 1-diphosphate (R03348, EC 2.4.2.19). Catalysed by nicotinate-nucleotide pyrophosphorylase (carboxylating): NADC (PBPRA3199).
4) Nicotinate D-ribonucleotide <=> Deamino-NAD+. ATP + Nicotinate D-ribonucleotide <=> Diphosphate + Deamino-NAD+ (R03005, EC 2.7.7.18). Catalysed by nicotinate-nucleotide adenylyltransferase: VVA0411 (PBPRB0912).
5) Deamino-NAD+ <=> NAD+. ATP + Deamino-NAD+ + Ammonia <=> AMP + Diphosphate + NAD+ (R00189, EC 6.3.1.5). Catalysed by NAD+ synthase: NADE (PBPRB0911).

[Reaction sequence 35]
1) Pantothenate <=> D-4'-Phosphopantothenate. ATP + Pantothenate <=> ADP + D-4'-Phosphopantothenate (R03018, EC 2.7.1.33). Catalysed by type III pantothenate kinase: PA4279 (PBPRA3444).
2) D-4'-Phosphopantothenate <=> (R)-4'-Phosphopantothenoyl-L-cysteine. CTP + D-4'-Phosphopantothenate + L-Cysteine <=> CMP + Diphosphate + (R)-4'-Phosphopantothenoyl-L-cysteine (R04231, EC 6.3.2.5). Catalysed by phosphopantothenoylcysteine decarboxylase / phosphopantothenate---cysteine ligase: STM3730 (PBPRA0201).
3) (R)-4'-Phosphopantothenoyl-L-cysteine <=> Pantetheine 4'-phosphate. (R)-4'-Phosphopantothenoyl-L-cysteine <=> Pantetheine 4'-phosphate + CO2 (R03269, EC 4.1.1.36). Catalysed by phosphopantothenoylcysteine decarboxylase / phosphopantothenate---cysteine ligase: STM3730.
4) Pantetheine 4'-phosphate <=> Dephospho-CoA. ATP + Pantetheine 4'-phosphate <=> Diphosphate + Dephospho-CoA (R03035, EC 2.7.7.3). Catalysed by pantetheine-phosphate adenylyltransferase: PBPRA0208.
5) Dephospho-CoA <=> CoA. ATP + Dephospho-CoA <=> ADP + CoA (R00130, EC 2.7.1.24). Catalysed by dephospho-CoA kinase: SF0100 (PBPRA3204).

[Reaction sequence 36]
1) Pimeloyl-[acyl-carrier protein] <=> 8-Amino-7-oxononanoate. Pimeloyl-[acyl-carrier protein] + L-Alanine <=> 8-Amino-7-oxononanoate + Acyl-carrier protein + CO2 (R10124, EC 2.3.1.47). Catalysed by 8-amino-7-oxononanoate synthase: Z0995 (PBPRA2328).
2) New starting compound: Pimeloyl-CoA <=> 8-Amino-7-oxononanoate. Pimeloyl-CoA + L-Alanine <=> 8-Amino-7-oxononanoate + CoA + CO2 (R03210, EC 2.3.1.47). Catalysed by 8-amino-7-oxononanoate synthase: Z0995.
3) 8-Amino-7-oxononanoate <=> 7,8-Diaminononanoate. S-Adenosyl-L-methionine + 8-Amino-7-oxononanoate <=> S-Adenosyl-4-methylthio-2-oxobutanoate + 7,8-Diaminononanoate (R03231, EC 2.6.1.62). Catalysed by adenosylmethionine---8-amino-7-oxononanoate aminotransferase: Z0993 (PBPRA2330).
4) 7,8-Diaminononanoate <=> Dethiobiotin. ATP + 7,8-Diaminononanoate + CO2 <=> ADP + Orthophosphate + Dethiobiotin (R03182, EC 6.3.3.3). Catalysed by dethiobiotin synthetase: BIOD (PBPRA2326).
5) Dethiobiotin <=> Biotin. Dethiobiotin + Sulfur donor + 2 S-Adenosyl-L-methionine + 2 e- + 2 H+ <=> Biotin + 2 L-Methionine + 2 5'-Deoxyadenosine (R01078, EC 2.8.1.6). Catalysed by biotin synthase: T2093 (PBPRA2329).

[Reaction sequence 37]
1) Ascorbate <=> L-Ascorbate 6-phosphate. Protein N(pi)-phospho-L-histidine + Ascorbate <=> Protein histidine + L-Ascorbate 6-phosphate (R07671, EC 2.7.1.194). Catalysed by ascorbate PTS system EIIA or EIIAB component: PTXA (PBPRB0274); ascorbate PTS system EIIB component: VCA0246 (PBPRB0273).
2) L-Ascorbate 6-phosphate <=> 3-Dehydro-L-gulonate 6-phosphate. L-Ascorbate 6-phosphate + H2O <=> 3-Dehydro-L-gulonate 6-phosphate (R07677, EC 3.1.1.-). Catalysed by L-ascorbate 6-phosphate lactonase: STM4382 (PBPRB0271).
3) 3-Dehydro-L-gulonate 6-phosphate <=> L-Xylulose 5-phosphate. 3-Dehydro-L-gulonate 6-phosphate + H+ <=> L-Xylulose 5-phosphate + CO2 (R07125, EC 4.1.1.85). Catalysed by 3-dehydro-L-gulonate-6-phosphate decarboxylase: SGBH (PBPRB0276).
4) L-Xylulose 5-phosphate <=> L-Ribulose 5-phosphate. L-Ribulose 5-phosphate <=> L-Xylulose 5-phosphate (R03244, EC 5.1.3.22). Catalysed by L-ribulose-5-phosphate 3-epimerase: SGBU (PBPRB0269).
5) L-Ribulose 5-phosphate <=> D-Xylulose 5-phosphate (R05850, EC 5.1.3.4). Catalysed by L-ribulose-5-phosphate 4-epimerase: SGBE (PBPRB0275).

[Reaction sequence 38]
1) D-Galacturonate <=> D-Tagaturonate (R01983, EC 5.3.1.12). Catalysed by glucuronate isomerase: UXAC.
2) D-Tagaturonate <=> D-Altronate. D-Altronate + NAD+ <=> D-Tagaturonate + NADH + H+ (R02555, EC 1.1.1.58). Catalysed by tagaturonate reductase: PBPRB1516.
3) D-Altronate <=> 2-Dehydro-3-deoxy-D-gluconate. D-Altronate <=> 2-Dehydro-3-deoxy-D-gluconate + H2O (R01540, EC 4.2.1.7). Catalysed by altronate hydrolase: SF3131 (PBPRB1517).
4) 2-Dehydro-3-deoxy-D-gluconate <=> 2-Dehydro-3-deoxy-6-phospho-D-gluconate. Reaction R01541 (ECS4406, KDGK, C4337, YPO3990), as in step 4 of reaction sequence 31.
5) 2-Dehydro-3-deoxy-6-phospho-D-gluconate <=> Pyruvate + D-Glyceraldehyde 3-phosphate. Reaction R05605 (PLU0178, EDA, VV21072), as in step 5 of reaction sequence 31.

[Reaction sequence 39]
1) GTP <=> (8S)-3',8-Cyclo-7,8-dihydroguanosine 5'-triphosphate. GTP + S-Adenosyl-L-methionine + Reduced acceptor <=> (8S)-3',8-Cyclo-7,8-dihydroguanosine 5'-triphosphate + 5'-Deoxyadenosine + L-Methionine + Acceptor (R09394, EC 4.1.99.22). Catalysed by GTP 3',8-cyclase: S0772 (PBPRA1124).
2) (8S)-3',8-Cyclo-7,8-dihydroguanosine 5'-triphosphate <=> Precursor Z. (8S)-3',8-Cyclo-7,8-dihydroguanosine 5'-triphosphate + H2O <=> Precursor Z + Diphosphate (R11372, EC 4.6.1.17). Catalysed by cyclic pyranopterin monophosphate synthase: MOAC (PBPRA1125).
3) Precursor Z <=> Molybdopterin. Precursor Z + 2 Thiocarboxy-[sulfur-carrier protein] <=> Molybdopterin + 2 Sulfur-carrier protein (R09395, EC 2.8.1.12). Catalysed by molybdopterin synthase catalytic subunit: MOAE (PBPRA1127).
4) Molybdopterin <=> Adenylated molybdopterin. ATP + Molybdopterin <=> Diphosphate + Adenylated molybdopterin (R09726, EC 2.7.7.75). Catalysed by molybdopterin adenylyltransferase: STM0008 (PBPRB0639).
5) Adenylated molybdopterin <=> Molybdoenzyme molybdenum cofactor. Adenylated molybdopterin + Molybdate <=> Molybdoenzyme molybdenum cofactor + AMP + H2O (R09735, EC 2.10.1.1). Catalysed by molybdopterin molybdotransferase: SO4723 (PBPRA1893), C0912 (PBPRA2010).

[Reaction sequence 40]
1) IMP <=> N6-(1,2-Dicarboxyethyl)-AMP. GTP + IMP + L-Aspartate <=> GDP + Orthophosphate + N6-(1,2-Dicarboxyethyl)-AMP (R01135, EC 6.3.4.4). Catalysed by adenylosuccinate synthase: S4600 (PBPRA3345), VVA1235 (PBPRB1785), VV20768 (PBPRB1786).
2) N6-(1,2-Dicarboxyethyl)-AMP <=> AMP. N6-(1,2-Dicarboxyethyl)-AMP <=> Fumarate + AMP (R01083, EC 4.3.2.2). Catalysed by adenylosuccinate lyase: T1688 (PBPRA1145).
3) AMP <=> ADP. ATP + AMP <=> 2 ADP (R00127, EC 2.7.4.3). Catalysed by adenylate kinase: S0426 (PBPRA1024).
4) ADP <=> ATP. ATP + NDP <=> ADP + Nucleoside triphosphate (R00331, EC 2.7.4.6). Catalysed by nucleoside-diphosphate kinase: PLU1372.

[Reaction sequence 41]
1) D-Ribulose 5-phosphate <=> D-Arabinose 5-phosphate. D-Arabinose 5-phosphate <=> D-Ribulose 5-phosphate (R01530, EC 5.3.1.13). Catalysed by arabinose-5-phosphate isomerase: XCC2797 (PBPRA3250).
2) D-Arabinose 5-phosphate <=> 3-Deoxy-D-manno-octulosonate 8-phosphate. 3-Deoxy-D-manno-octulosonate 8-phosphate + Orthophosphate <=> Phosphoenolpyruvate + D-Arabinose 5-phosphate + H2O (R03254, EC 2.5.1.55). Catalysed by 2-dehydro-3-deoxyphosphooctonate aldolase (KDO 8-P synthase): PBPRA2841.
3) 3-Deoxy-D-manno-octulosonate 8-phosphate <=> 3-Deoxy-D-manno-octulosonate. 3-Deoxy-D-manno-octulosonate 8-phosphate + H2O <=> 3-Deoxy-D-manno-octulosonate + Orthophosphate (R03350, EC 3.1.3.45). Catalysed by 3-deoxy-D-manno-octulosonate 8-phosphate phosphatase (KDO 8-P phosphatase): SO3957 (PBPRA3251).
4) 3-Deoxy-D-manno-octulosonate <=> CMP-3-deoxy-D-manno-octulosonate. CTP + 3-Deoxy-D-manno-octulosonate <=> Diphosphate + CMP-3-deoxy-D-manno-octulosonate (R03351, EC 2.7.7.38). Catalysed by 3-deoxy-manno-octulosonate cytidylyltransferase (CMP-KDO synthetase): KDSB (PBPRA2382).

[Reaction sequence 42]
1) Tetrahydrofolate <=> 5,10-Methylenetetrahydrofolate. 5,10-Methylenetetrahydrofolate + Glycine + H2O <=> Tetrahydrofolate + L-Serine (R00945, EC 2.1.2.1). Catalysed by glycine hydroxymethyltransferase: GLYA (PBPRA0795), VVA0693 (PBPRB1322).

This pathway is Metabolic pathways - Photobacterium profundum.
KEGG pathway ppr01100
